Photobacterium_sp_A22_bc66_testmultiplegenomes (TheMEMOLab/SalmonMicrobialGenomeAtlas_SMGA): Glycolysis / Gluconeogenesis
Organism: an organism or community that the file does not name
20 reactions and 43 genes.
The model file names no subsystems; reactions are grouped by the subsystem or pathway that their identifiers have in BiGG, VMH, KEGG or MetaCyc, so a group may be only a fragment of its pathway.

- ATP + Oxaloacetate => ADP + CO2 + Phosphoenolpyruvate in the cytosol. ATP oxaloacetate carboxy lyase transphosphorylatingphosphoenolpyruvate forming (EC 4.1.1.49), encoded by Photobacterium_sp._A22_bc66__testmultiplegenomes.RAST.CDS.245.
- H+ + ADP + Phosphoenolpyruvate => ATP + Pyruvate in the cytosol. ATP pyruvate 2 O phosphotransferase (EC 2.7.1.40), encoded by Photobacterium_sp._A22_bc66__testmultiplegenomes.RAST.CDS.13 or Photobacterium_sp._A22_bc66__testmultiplegenomes.RAST.CDS.1532.
- H+ + Thiamine diphosphate + Pyruvate => CO2 + Hydroxy ethyl Thiamin diphosphate in the cytosol. pyruvate thiamin diphosphate acetaldehydetransferase decarboxylating (EC 1.2.4.1, 2.2.1.6, 4.1.1.1), encoded by ((Photobacterium_sp._A22_bc66__testmultiplegenomes.RAST.CDS.17 or Photobacterium_sp._A22_bc66__testmultiplegenomes.RAST.CDS.347 or Photobacterium_sp._A22_bc66__testmultiplegenomes.RAST.CDS.16) and (Photobacterium_sp._A22_bc66__testmultiplegenomes.RAST.CDS.15 or Photobacterium_sp._A22_bc66__testmultiplegenomes.RAST.CDS.348)) or Photobacterium_sp._A22_bc66__testmultiplegenomes.RAST.CDS.804.
- Hydroxy ethyl Thiamin diphosphate + Lipoamide => Thiamine diphosphate + S-Acetyldihydrolipoamide in the cytosol. R03270 (EC 1.2.4.1), encoded by Photobacterium_sp._A22_bc66__testmultiplegenomes.RAST.CDS.804.
- CoA + S-Acetyldihydrolipoamide => Acetyl-CoA + Dihydrolipoamide in the cytosol. acetyl CoA enzyme N6 dihydrolipoyllysine S acetyltransferase (EC 2.3.1.12), encoded by Photobacterium_sp._A22_bc66__testmultiplegenomes.RAST.CDS.3810 or Photobacterium_sp._A22_bc66__testmultiplegenomes.RAST.CDS.805.
- D-Glycerate 2-phosphate <=> H2O + Phosphoenolpyruvate in the cytosol. 2 phospho D glycerate hydro lyase phosphoenolpyruvate forming (EC 4.2.1.11), encoded by Photobacterium_sp._A22_bc66__testmultiplegenomes.RAST.CDS.915.
- NAD+ + Ethanol <=> H+ + NADH + Acetaldehyde in the cytosol. ethanol NAD plus oxidoreductase (EC 1.1.1.1, 1.1.1.71), encoded by (Photobacterium_sp._A22_bc66__testmultiplegenomes.RAST.CDS.3926 or Photobacterium_sp._A22_bc66__testmultiplegenomes.RAST.CDS.2926 or Photobacterium_sp._A22_bc66__testmultiplegenomes.RAST.CDS.1445 or Photobacterium_sp._A22_bc66__testmultiplegenomes.RAST.CDS.5139 or Photobacterium_sp._A22_bc66__testmultiplegenomes.RAST.CDS.5395) or Photobacterium_sp._A22_bc66__testmultiplegenomes.RAST.CDS.1545.
- H2O + NAD+ + Acetaldehyde => 2 H+ + NADH + Acetate in the cytosol. Acetaldehyde NAD plus oxidoreductase (EC 1.2.1.3, 1.2.1.5), encoded by Photobacterium_sp._A22_bc66__testmultiplegenomes.RAST.CDS.2753 or Photobacterium_sp._A22_bc66__testmultiplegenomes.RAST.CDS.2752 or Photobacterium_sp._A22_bc66__testmultiplegenomes.RAST.CDS.2026 or Photobacterium_sp._A22_bc66__testmultiplegenomes.RAST.CDS.448 or Photobacterium_sp._A22_bc66__testmultiplegenomes.RAST.CDS.3925 or Photobacterium_sp._A22_bc66__testmultiplegenomes.RAST.CDS.5138.
- ATP + CoA + Acetate => H+ + Diphosphate + AMP + Acetyl-CoA in the cytosol. Acetate CoA ligase AMP forming (EC 6.2.1.1), encoded by Photobacterium_sp._A22_bc66__testmultiplegenomes.RAST.CDS.179 or Photobacterium_sp._A22_bc66__testmultiplegenomes.RAST.CDS.3807.
- H2O + NADP+ + Acetaldehyde => 2 H+ + NADPH + Acetate in the cytosol. Acetaldehyde NADP plus oxidoreductase (EC 1.2.1.3, 1.2.1.4, 1.2.1.5), encoded by Photobacterium_sp._A22_bc66__testmultiplegenomes.RAST.CDS.1126 or Photobacterium_sp._A22_bc66__testmultiplegenomes.RAST.CDS.511 or Photobacterium_sp._A22_bc66__testmultiplegenomes.RAST.CDS.1160.
- D-Glucose 1-phosphate <=> D-Glucose 6-phosphate in the cytosol. alpha D Glucose 1 phosphate 1 6 phosphomutase (EC 5.4.2.2, 5.4.2.5), encoded by Photobacterium_sp._A22_bc66__testmultiplegenomes.RAST.CDS.2992.
- D-Glycerate 2-phosphate <=> 3-Phospho-D-glycerate in the cytosol. 2 Phospho D glycerate 2 3 phosphomutase (EC 5.4.2.1, 5.4.2.11, 5.4.2.12), encoded by Photobacterium_sp._A22_bc66__testmultiplegenomes.RAST.CDS.4560 or Photobacterium_sp._A22_bc66__testmultiplegenomes.RAST.CDS.561.
- ATP + 3-Phospho-D-glycerate <=> ADP + 3-Phospho-D-glyceroyl phosphate in the cytosol. ATP 3 phospho D glycerate 1 phosphotransferase (EC 2.7.2.3), encoded by Photobacterium_sp._A22_bc66__testmultiplegenomes.RAST.CDS.872.
- Phosphate + NAD+ + Glyceraldehyde 3-phosphate <=> H+ + NADH + 3-Phospho-D-glyceroyl phosphate in the cytosol. D glyceraldehyde 3 phosphate NAD plus oxidoreductase phosphorylating (EC 1.2.1.12, 1.2.1.59), encoded by Photobacterium_sp._A22_bc66__testmultiplegenomes.RAST.CDS.1363 or Photobacterium_sp._A22_bc66__testmultiplegenomes.RAST.CDS.1752.
- H+ + NADPH + 3-Phospho-D-glyceroyl phosphate => Phosphate + NADP+ + Glyceraldehyde 3-phosphate in the cytosol. D glyceraldehyde 3 phosphate NADP plus oxidoreductase phosphorylating (EC 1.2.1.13, 1.2.1.59), encoded by Photobacterium_sp._A22_bc66__testmultiplegenomes.RAST.CDS.2053.
- Glyceraldehyde 3-phosphate <=> Dihydroxyacetone phosphate in the cytosol. D glyceraldehyde 3 phosphate aldose ketose isomerase (EC 5.3.1.1), encoded by Photobacterium_sp._A22_bc66__testmultiplegenomes.RAST.CDS.572.
- D-Glucose <=> glc_bD in the cytosol. D glucose 1 epimerase (EC 5.1.3.3), encoded by Photobacterium_sp._A22_bc66__testmultiplegenomes.RAST.CDS.2493.
- H2O + Arbutin 6-phosphate => Beta D glucose 6 phosphate + Hydroquinone in the cytosol. Arbutin 6 phosphate glucohydrolase (EC 3.2.1.86), encoded by Photobacterium_sp._A22_bc66__testmultiplegenomes.RAST.CDS.3241 or Photobacterium_sp._A22_bc66__testmultiplegenomes.RAST.CDS.3490 or Photobacterium_sp._A22_bc66__testmultiplegenomes.RAST.CDS.3491.
- Beta D glucose 6 phosphate <=> D-Fructose 6-phosphate in the cytosol. beta D Glucose 6 phosphate ketol isomerase (EC 5.3.1.9), encoded by Photobacterium_sp._A22_bc66__testmultiplegenomes.RAST.CDS.1980 or Photobacterium_sp._A22_bc66__testmultiplegenomes.RAST.CDS.116.
- H2O + salc6p => Beta D glucose 6 phosphate + 2 Hydroxymethyl phenol in the cytosol. Salicin 6 phosphate glucohydrolase (EC 3.2.1.86), encoded by Photobacterium_sp._A22_bc66__testmultiplegenomes.RAST.CDS.3241 or Photobacterium_sp._A22_bc66__testmultiplegenomes.RAST.CDS.3491 or Photobacterium_sp._A22_bc66__testmultiplegenomes.RAST.CDS.3490.

Genes: Photobacterium_sp._A22_bc66__testmultiplegenomes.RAST.CDS.17, Photobacterium_sp._A22_bc66__testmultiplegenomes.RAST.CDS.347, Photobacterium_sp._A22_bc66__testmultiplegenomes.RAST.CDS.16, Photobacterium_sp._A22_bc66__testmultiplegenomes.RAST.CDS.15, Photobacterium_sp._A22_bc66__testmultiplegenomes.RAST.CDS.348, Photobacterium_sp._A22_bc66__testmultiplegenomes.RAST.CDS.804, Photobacterium_sp._A22_bc66__testmultiplegenomes.RAST.CDS.13, Photobacterium_sp._A22_bc66__testmultiplegenomes.RAST.CDS.1532, Photobacterium_sp._A22_bc66__testmultiplegenomes.RAST.CDS.179, Photobacterium_sp._A22_bc66__testmultiplegenomes.RAST.CDS.3807, Photobacterium_sp._A22_bc66__testmultiplegenomes.RAST.CDS.245, Photobacterium_sp._A22_bc66__testmultiplegenomes.RAST.CDS.915, Photobacterium_sp._A22_bc66__testmultiplegenomes.RAST.CDS.2753, Photobacterium_sp._A22_bc66__testmultiplegenomes.RAST.CDS.2752, Photobacterium_sp._A22_bc66__testmultiplegenomes.RAST.CDS.2026, Photobacterium_sp._A22_bc66__testmultiplegenomes.RAST.CDS.448, Photobacterium_sp._A22_bc66__testmultiplegenomes.RAST.CDS.3925, Photobacterium_sp._A22_bc66__testmultiplegenomes.RAST.CDS.5138, Photobacterium_sp._A22_bc66__testmultiplegenomes.RAST.CDS.1126, Photobacterium_sp._A22_bc66__testmultiplegenomes.RAST.CDS.511, Photobacterium_sp._A22_bc66__testmultiplegenomes.RAST.CDS.1160, Photobacterium_sp._A22_bc66__testmultiplegenomes.RAST.CDS.3926, Photobacterium_sp._A22_bc66__testmultiplegenomes.RAST.CDS.2926, Photobacterium_sp._A22_bc66__testmultiplegenomes.RAST.CDS.1445, Photobacterium_sp._A22_bc66__testmultiplegenomes.RAST.CDS.5139, Photobacterium_sp._A22_bc66__testmultiplegenomes.RAST.CDS.5395, Photobacterium_sp._A22_bc66__testmultiplegenomes.RAST.CDS.1545, Photobacterium_sp._A22_bc66__testmultiplegenomes.RAST.CDS.2992, Photobacterium_sp._A22_bc66__testmultiplegenomes.RAST.CDS.572, Photobacterium_sp._A22_bc66__testmultiplegenomes.RAST.CDS.1363, Photobacterium_sp._A22_bc66__testmultiplegenomes.RAST.CDS.1752, Photobacterium_sp._A22_bc66__testmultiplegenomes.RAST.CDS.2053, Photobacterium_sp._A22_bc66__testmultiplegenomes.RAST.CDS.872, Photobacterium_sp._A22_bc66__testmultiplegenomes.RAST.CDS.4560, Photobacterium_sp._A22_bc66__testmultiplegenomes.RAST.CDS.561, Photobacterium_sp._A22_bc66__testmultiplegenomes.RAST.CDS.2493, Photobacterium_sp._A22_bc66__testmultiplegenomes.RAST.CDS.3810, Photobacterium_sp._A22_bc66__testmultiplegenomes.RAST.CDS.805, Photobacterium_sp._A22_bc66__testmultiplegenomes.RAST.CDS.1980, Photobacterium_sp._A22_bc66__testmultiplegenomes.RAST.CDS.116, Photobacterium_sp._A22_bc66__testmultiplegenomes.RAST.CDS.3241, Photobacterium_sp._A22_bc66__testmultiplegenomes.RAST.CDS.3490, Photobacterium_sp._A22_bc66__testmultiplegenomes.RAST.CDS.3491